One subsystem of AGORA2 Ruminococcus bicirculans ERR1022350, a genome-scale metabolic model of Ruminococcus bicirculans ERR1022350, version 2.01: 4 reactions and 4 genes.

reaction | equation | compartment | EC | gene rule | PMID
L,L-diaminopimelate aminotransferase | LL-2,6-Diaminoheptanedioate + 2-Oxoglutarate <=> L-glutamate + Water + proton + 2,3,4,5-Tetrahydrodipicolinate | cytosol | 2.6.1.83 | ERR1022350.contigs.RAST.CDS.1998 | -
diaminopimelate decarboxylase | meso-2,6-Diaminoheptanedioate + proton => Carbon dioxide + L-lysine | cytosol | 4.1.1.20 | ERR1022350.contigs.RAST.CDS.2736 | -
lysine decarboxylase | proton + L-lysine => 1,5-Diaminopentane + Carbon dioxide | cytosol | 4.1.1.18 | ERR1022350.contigs.RAST.CDS.2841 or ERR1022350.contigs.RAST.CDS.773 | -
L-2-Amino-6-oxopimelate conversion to 2,3,4,5-Tetrahydrodipicolinate (spontaneous) | L-2-Amino-6-oxopimelate => Water + proton + 2,3,4,5-Tetrahydrodipicolinate | cytosol | - | - | -

Subsystem: Lysine metabolism